GCF_041226065.1 (pascalaldo/bigg_models_data): Histidine metabolism
Organism: an organism or community that the file does not name
10 reactions and 13 genes.
The model file names no subsystems; reactions are grouped by the subsystem or pathway that their identifiers have in BiGG, VMH, KEGG or MetaCyc, so a group may be only a fragment of its pathway.

1. Phosphoribosylpyrophosphate synthetase (PRPPS), EC 2.7.6.1
   ATP + Alpha-D-Ribose 5-phosphate <=> AMP + H+ + 5-Phospho-alpha-D-ribose 1-diphosphate  (cytosol)
   Genes: CLOINNGCF_041226065_01215

2. ATP phosphoribosyltransferase (ATPPRT), EC 2.4.2.17
   ATP + 5-Phospho-alpha-D-ribose 1-diphosphate => Diphosphate + 1-(5-Phosphoribosyl)-ATP  (cytosol)
   Genes: CLOINNGCF_041226065_06860

3. Phosphoribosyl-ATP pyrophosphatase (PRATPP), EC 3.6.1.31
   H2O + 1-(5-Phosphoribosyl)-ATP => H+ + Diphosphate + 1-(5-Phosphoribosyl)-AMP  (cytosol)
   Genes: CLOINNGCF_041226065_06820

4. Phosphoribosyl-AMP cyclohydrolase (PRAMPC), EC 3.5.4.19
   H2O + 1-(5-Phosphoribosyl)-AMP => 1-(5-Phosphoribosyl)-5-[(5-phosphoribosylamino)methylideneamino]imidazole-4-carboxamide  (cytosol)
   Genes: CLOINNGCF_041226065_06820 or CLOINNGCF_041226065_06825

5. 1-(5-phosphoribosyl)-5-[(5-phosphoribosylamino)methylideneamino)imidazole-4-carboxamide isomerase (PRMICI), EC 5.3.1.16
   1-(5-Phosphoribosyl)-5-[(5-phosphoribosylamino)methylideneamino]imidazole-4-carboxamide <=> 5-[(5-phospho-1-deoxyribulos-1-ylamino)methylideneamino]-1-(5-phosphoribosyl)imidazole-4-carboxamide  (cytosol)
   Genes: CLOINNGCF_041226065_06835

6. Imidazole-glycerol-3-phosphate synthase (IG3PS), EC 2.4.2.-, 4.1.3.-
   L-Glutamine + 5-[(5-phospho-1-deoxyribulos-1-ylamino)methylideneamino]-1-(5-phosphoribosyl)imidazole-4-carboxamide => 5-Amino-1-(5-Phospho-D-ribosyl)imidazole-4-carboxamide + D-erythro-1-(Imidazol-4-yl)glycerol 3-phosphate + L-Glutamate + H+  (cytosol)
   Genes: CLOINNGCF_041226065_06830 or (CLOINNGCF_041226065_06830 and CLOINNGCF_041226065_06840)

7. Imidazoleglycerol-phosphate dehydratase (IGPDH), EC 4.2.1.19
   D-erythro-1-(Imidazol-4-yl)glycerol 3-phosphate => H2O + 3-(Imidazol-4-yl)-2-oxopropyl phosphate  (cytosol)
   Genes: CLOINNGCF_041226065_06845

8. Histidinol-phosphate transaminase (HSTPT), EC 2.6.1.9
   L-Glutamate + 3-(Imidazol-4-yl)-2-oxopropyl phosphate => 2-Oxoglutarate + L-Histidinol phosphate  (cytosol)
   Genes: CLOINNGCF_041226065_06850

9. Histidinol-phosphatase (HISTP), EC 3.1.3.15
   H2O + L-Histidinol phosphate => L-Histidinol + Phosphate  (cytosol)
   Genes: CLOINNGCF_041226065_06845 or CLOINNGCF_041226065_07585 or CLOINNGCF_041226065_08400 or CLOINNGCF_041226065_13065

10. Histidinol dehydrogenase (HISTD), EC 1.1.1.23
   H2O + L-Histidinol + 2 NAD+ => 3 H+ + L-Histidine + 2 NADH  (cytosol)
   Genes: CLOINNGCF_041226065_06855

Genes: CLOINNGCF_041226065_06860, CLOINNGCF_041226065_06855, CLOINNGCF_041226065_06845, CLOINNGCF_041226065_07585, CLOINNGCF_041226065_08400, CLOINNGCF_041226065_13065, CLOINNGCF_041226065_06850, CLOINNGCF_041226065_06830, CLOINNGCF_041226065_06840, CLOINNGCF_041226065_06820, CLOINNGCF_041226065_06825, CLOINNGCF_041226065_06835, CLOINNGCF_041226065_01215